A KEGG organism pathway
Organism: Helicobacter pylori HPAG1 (Prokaryotes > Bacteria > Campylobacterota > Helicobacter)
Derived from the reference map by orthology, which does not show that the pathway is active here.

Genes:
  HPAG1_1470: arginase [K01476; EC 3.5.3.1]
  HPAG1_1489: ubiquinol cytochrome c oxidoreductase, Rieske 2Fe-2S subunit [K00411; EC 7.1.1.8]

Name of this pathway: Efferocytosis - Helicobacter pylori HPAG1
KEGG pathway hpa04148
Class: Cellular Processes > Transport and catabolism
